One subsystem of bg11-EX_photon_e:478.046-treatment_10h_45Context_Model (extrevaro/e-merlin), a genome-scale metabolic model of an organism or community that the file does not name: 4 reactions and 21 genes.
The model file names no subsystems; reactions are grouped by the subsystem or pathway that their identifiers have in BiGG, VMH, KEGG or MetaCyc, so a group may be only a fragment of its pathway.

1. Copper (Cu+2) ABC transporter (periplasm), EC 3.6.3, 3.6.3.4
   H2O [cytosol] + ATP C10H12N5O13P3 [cytosol] + Copper [cytosol] -> ADP C10H12N5O10P2 [cytosol] + H+ [cytosol] + Phosphate [cytosol] + Copper [thylakoid lumen]
   Genes: SGL_RS05435

2. Photon transport ext
   Light [extracellular space] <-> Light [periplasm]

3. Photon transport pp
   Light [periplasm] <-> Light [cytosol]

4. Active co2 transporter facilitator (tilacoide)
   H2O [cytosol] + 3 H+ [cytosol] + NADPH [cytosol] + Plastoquinone [thylakoid lumen] + CO2 [periplasm] -> NADP+ [cytosol] + 3 H+ [thylakoid lumen] + Bicarbonate [cytosol] + Plastoquinol [thylakoid lumen]
   Genes: SGL_RS02610 and SGL_RS06280 and SGL_RS06285 and SGL_RS06290 and SGL_RS06295 and SGL_RS08920 and SGL_RS09745 and SGL_RS09755 and SGL_RS09760 and SGL_RS09990 and SGL_RS10725 and SGL_RS10730 and SGL_RS10735 and SGL_RS11490 and SGL_RS15190 and SGL_RS16595 and SGL_RS16985 and SGL_RS16990 and SGL_RS16995 and SGL_RS17000

Subsystem: Transport